Limonene and pinene degradation in Corynebacterium ulcerans 0102
Subsystem of Path2Models BMID000000142169, a genome-scale metabolic model of Corynebacterium ulcerans 0102. It holds 2 reactions and 1 gene.
The model assigns no subsystems; reactions are grouped by the KEGG pathway of their KEGG reaction, so a group may be only a fragment of its pathway. Arrows are two-way because the pipeline did not curate directions.

- 3-Hydroxy-2,6-dimethyl-5-methylene-heptanoyl-CoA <-> trans-2-Methyl-5-isopropylhexa-2,5-dienoyl-CoA + H2O in the intracellular. trans-2-Methyl-5-isopropylhexa-2,5-dienoyl-CoA hydro-lyase (EC 4.2.1.17), encoded by CULC0102_0763.
- 3-Hydroxy-2,6-dimethyl-5-methylene-heptanoyl-CoA <-> cis-2-Methyl-5-isopropylhexa-2,5-dienoyl-CoA + H2O in the intracellular. cis-2-Methyl-5-isopropylhexa-2,5-dienoyl-CoA hydro-lyase (EC 4.2.1.17), encoded by CULC0102_0763.